Formation and hydrolysis of cholesterol esters in Homo sapiens
Subsystem of blankName (saracardoso/Metabolic_Models), a genome-scale metabolic model of Homo sapiens. It holds 173 reactions and 4 genes.

- cholesterol-ester-laur + H2O -> cholesterol + H+ + lauric acid in the lysosome. MAR03538 (EC 3.1.1.13), encoded by LIPA or CEL. Closed in the default model.
- cholesterol-ester-tridec + H2O -> cholesterol + H+ + tridecylic acid in the lysosome. MAR03539 (EC 3.1.1.13), encoded by LIPA or CEL. Closed in the default model.
- cholesterol-ester-myrist + H2O -> cholesterol + H+ + myristic acid in the lysosome. MAR03540 (EC 3.1.1.13), encoded by LIPA or CEL. Closed in the default model.
- cholesterol-ester-9-tetrade + H2O -> (9E)-tetradecenoic acid + cholesterol + H+ in the lysosome. MAR03541 (EC 3.1.1.13), encoded by LIPA or CEL. Closed in the default model.
- cholesterol-ester-7-tetrade + H2O -> (7Z)-tetradecenoic acid + cholesterol + H+ in the lysosome. MAR03542 (EC 3.1.1.13), encoded by LIPA or CEL. Closed in the default model.
- cholesterol-ester-5-tetra + H2O -> cholesterol + H+ + physeteric acid in the lysosome. MAR03543 (EC 3.1.1.13), encoded by LIPA or CEL. Closed in the default model.
- cholesterol-ester-penta + H2O -> cholesterol + H+ + pentadecylic acid in the lysosome. MAR03544 (EC 3.1.1.13), encoded by LIPA or CEL. Closed in the default model.
- cholesterol-ester-palm + H2O -> cholesterol + H+ + palmitate in the lysosome. MAR03545 (EC 3.1.1.13), encoded by LIPA or CEL. PMID 11230747, 8112342. Closed in the default model.
- cholesterol-ester-7-hexa + H2O -> 7-palmitoleic acid + cholesterol + H+ in the lysosome. MAR03546 (EC 3.1.1.13), encoded by LIPA or CEL. Closed in the default model.
- cholesterol-ester-palmn + H2O -> cholesterol + H+ + palmitolate in the lysosome. MAR03547 (EC 3.1.1.13), encoded by LIPA or CEL. Closed in the default model.
- cholesterol-ester-hepta + H2O -> cholesterol + H+ + margaric acid in the lysosome. MAR03548 (EC 3.1.1.13), encoded by LIPA or CEL. Closed in the default model.
- cholesterol-ester-10-hepta + H2O -> (10Z)-heptadecenoic acid + cholesterol + H+ in the lysosome. MAR03549 (EC 3.1.1.13), encoded by LIPA or CEL. Closed in the default model.
- cholesterol-ester-9-heptade + H2O -> 9-heptadecylenic acid + cholesterol + H+ in the lysosome. MAR03550 (EC 3.1.1.13), encoded by LIPA or CEL. Closed in the default model.
- cholesterol-ester-stea + H2O -> cholesterol + H+ + stearate in the lysosome. MAR03551 (EC 3.1.1.13), encoded by LIPA or CEL. PMID 11230747, 8112342. Closed in the default model.
- cholesterol-ester-ol + H2O -> cholesterol + H+ + oleate in the lysosome. MAR03552 (EC 3.1.1.13), encoded by LIPA or CEL. PMID 11230747, 8112342. Closed in the default model.
- cholesterol-ester-13-octade + H2O -> (13Z)-octadecenoic acid + cholesterol + H+ in the lysosome. MAR03553 (EC 3.1.1.13), encoded by LIPA or CEL. Closed in the default model.
- cholesterol-ester-cis-vac + H2O -> cholesterol + cis-vaccenic acid + H+ in the lysosome. MAR03554 (EC 3.1.1.13), encoded by LIPA or CEL. Closed in the default model.
- cholesterol-ester-9-octa + H2O -> cholesterol + elaidate + H+ in the lysosome. MAR03555 (EC 3.1.1.13), encoded by LIPA or CEL. Closed in the default model.
- cholesterol-ester-7-octade + H2O -> (7Z)-octadecenoic acid + cholesterol + H+ in the lysosome. MAR03556 (EC 3.1.1.13), encoded by LIPA or CEL. Closed in the default model.
- cholesterol-ester-6,9-octa + H2O -> (6Z,9Z)-octadecadienoic acid + cholesterol + H+ in the lysosome. MAR03557 (EC 3.1.1.13), encoded by LIPA or CEL. Closed in the default model.
- cholesterol-ester-nanode + H2O -> cholesterol + H+ + nonadecylic acid in the lysosome. MAR03558 (EC 3.1.1.13), encoded by LIPA or CEL. Closed in the default model.
- cholesterol-ester-eico + H2O -> cholesterol + eicosanoate + H+ in the lysosome. MAR03559 (EC 3.1.1.13), encoded by LIPA or CEL. Closed in the default model.
- cholesterol-ester-13-eicose + H2O -> (13Z)-eicosenoic acid + cholesterol + H+ in the lysosome. MAR03560 (EC 3.1.1.13), encoded by LIPA or CEL. Closed in the default model.
- cholesterol-ester-11-eico + H2O -> cholesterol + cis-gondoic acid + H+ in the lysosome. MAR03561 (EC 3.1.1.13), encoded by LIPA or CEL. Closed in the default model.
- cholesterol-ester-9-eicose + H2O -> 9-eicosenoic acid + cholesterol + H+ in the lysosome. MAR03562 (EC 3.1.1.13), encoded by LIPA or CEL. Closed in the default model.
- cholesterol-ester-8,11-eico + H2O -> 8,11-eicosadienoic acid + cholesterol + H+ in the lysosome. MAR03563 (EC 3.1.1.13), encoded by LIPA or CEL. Closed in the default model.
- cholesterol-ester-5,8,11-eico + H2O -> cholesterol + H+ + mead acid in the lysosome. MAR03564 (EC 3.1.1.13), encoded by LIPA or CEL. Closed in the default model.
- cholesterol-ester-heneico + H2O -> cholesterol + H+ + henicosanoic acid in the lysosome. MAR03565 (EC 3.1.1.13), encoded by LIPA or CEL. Closed in the default model.
- cholesterol-ester-docosa + H2O -> behenic acid + cholesterol + H+ in the lysosome. MAR03566 (EC 3.1.1.13), encoded by LIPA or CEL. Closed in the default model.
- cholesterol-ester-13-docose + H2O -> cholesterol + cis-erucic acid + H+ in the lysosome. MAR03567 (EC 3.1.1.13), encoded by LIPA or CEL. Closed in the default model.
- cholesterol-ester-11-docose + H2O -> cholesterol + cis-cetoleic acid + H+ in the lysosome. MAR03568 (EC 3.1.1.13), encoded by LIPA or CEL. Closed in the default model.
- cholesterol-ester-trico + H2O -> cholesterol + H+ + tricosanoic acid in the lysosome. MAR03569 (EC 3.1.1.13), encoded by LIPA or CEL. Closed in the default model.
- cholesterol-ester-tetraco + H2O -> cholesterol + H+ + lignocerate in the lysosome. MAR03570 (EC 3.1.1.13), encoded by LIPA or CEL. Closed in the default model.
- cholesterol-ester-15-tetra + H2O -> cholesterol + H+ + nervonic acid in the lysosome. MAR03571 (EC 3.1.1.13), encoded by LIPA or CEL. Closed in the default model.
- cholesterol-ester-hexacosa + H2O -> cerotic acid + cholesterol + H+ in the lysosome. MAR03572 (EC 3.1.1.13), encoded by LIPA or CEL. Closed in the default model.
- cholesterol-ester-hexecose + H2O -> cholesterol + H+ + ximenic acid in the lysosome. MAR03573 (EC 3.1.1.13), encoded by LIPA or CEL. Closed in the default model.
- cholesterol-ester-linolen + H2O -> cholesterol + H+ + linolenate in the lysosome. MAR03574 (EC 3.1.1.13), encoded by LIPA or CEL. Closed in the default model.
- cholesterol-ester-6,9,12,15-octa + H2O -> cholesterol + H+ + stearidonic acid in the lysosome. MAR03575 (EC 3.1.1.13), encoded by LIPA or CEL. Closed in the default model.
- cholesterol-ester-8,11,14,17-eico + H2O -> cholesterol + H+ + omega-3-arachidonic acid in the lysosome. MAR03576 (EC 3.1.1.13), encoded by LIPA or CEL. Closed in the default model.
- cholesterol-ester-5,8,11,14,17-eico + H2O -> cholesterol + EPA + H+ in the lysosome. MAR03577 (EC 3.1.1.13), encoded by LIPA or CEL. Closed in the default model.
- cholesterol-ester-7,10,13,16,19-docosa + H2O -> cholesterol + DPA + H+ in the lysosome. MAR03578 (EC 3.1.1.13), encoded by LIPA or CEL. Closed in the default model.
- cholesterol-ester-9,12,15,18,21-tetra + H2O -> (9Z,12Z,15Z,18Z,21Z)-TPA + cholesterol + H+ in the lysosome. MAR03579 (EC 3.1.1.13), encoded by LIPA or CEL. Closed in the default model.
- cholesterol-ester-6,9,12,15,18,21-tetra + H2O -> (6Z,9Z,12Z,15Z,18Z,21Z)-THA + cholesterol + H+ in the lysosome. MAR03580 (EC 3.1.1.13), encoded by LIPA or CEL. Closed in the default model.
- cholesterol-ester-4,7,10,13,16,19-doco + H2O -> cholesterol + DHA + H+ in the lysosome. MAR03581 (EC 3.1.1.13), encoded by LIPA or CEL. Closed in the default model.
- cholesterol-ester-11,14,17-eico + H2O -> (11Z,14Z,17Z)-eicosatrienoic acid + cholesterol + H+ in the lysosome. MAR03582 (EC 3.1.1.13), encoded by LIPA or CEL. Closed in the default model.
- cholesterol-ester-13,16,19-doco + H2O -> 13,16,19-docosatrienoic acid + cholesterol + H+ in the lysosome. MAR03583 (EC 3.1.1.13), encoded by LIPA or CEL. Closed in the default model.
- cholesterol-ester-10,13,16,19-docosa + H2O -> 10,13,16,19-docosatetraenoic acid + cholesterol + H+ in the lysosome. MAR03584 (EC 3.1.1.13), encoded by LIPA or CEL. Closed in the default model.
- cholesterol-ester-12,15,18,21-tetracosa + H2O -> 12,15,18,21-tetracosatetraenoic acid + cholesterol + H+ in the lysosome. MAR03585 (EC 3.1.1.13), encoded by LIPA or CEL. Closed in the default model.
- cholesterol-ester-lin + H2O -> cholesterol + H+ + linoleate in the lysosome. MAR03586 (EC 3.1.1.13), encoded by LIPA or CEL. PMID 11230747, 8112342. Closed in the default model.
- cholesterol-ester-gamma-lin + H2O -> cholesterol + gamma-linolenate + H+ in the lysosome. MAR03587 (EC 3.1.1.13), encoded by LIPA or CEL. Closed in the default model.
- cholesterol-ester-dihomo-gamma + H2O -> cholesterol + dihomo-gamma-linolenate + H+ in the lysosome. MAR03588 (EC 3.1.1.13), encoded by LIPA or CEL. Closed in the default model.
- cholesterol-ester-arach + H2O -> arachidonate + cholesterol + H+ in the lysosome. MAR03589 (EC 3.1.1.13), encoded by LIPA or CEL. PMID 11230747, 8112342. Closed in the default model.
- cholesterol-ester-7,10,13,16-docosa + H2O -> adrenic acid + cholesterol + H+ in the lysosome. MAR03590 (EC 3.1.1.13), encoded by LIPA or CEL. Closed in the default model.
- cholesterol-ester-9,12,15,18-tetraco + H2O -> (9Z,12Z,15Z,18Z)-TTA + cholesterol + H+ in the lysosome. MAR03591 (EC 3.1.1.13), encoded by LIPA or CEL. Closed in the default model.
- cholesterol-ester-6,9,12,15,18-tetraco + H2O -> (6Z,9Z,12Z,15Z,18Z)-TPA + cholesterol + H+ in the lysosome. MAR03592 (EC 3.1.1.13), encoded by LIPA or CEL. Closed in the default model.
- cholesterol-ester-4,7,10,13,16-docosa + H2O -> (4Z,7Z,10Z,13Z,16Z)-DPA + cholesterol + H+ in the lysosome. MAR03593 (EC 3.1.1.13), encoded by LIPA or CEL. Closed in the default model.
- cholesterol-ester-11,14-eicosa + H2O -> (11Z,14Z)-eicosadienoic acid + cholesterol + H+ in the lysosome. MAR03594 (EC 3.1.1.13), encoded by LIPA or CEL. Closed in the default model.
- cholesterol-ester-13,16-docosa + H2O -> (13Z,16Z)-docosadienoic acid + cholesterol + H+ in the lysosome. MAR03595 (EC 3.1.1.13), encoded by LIPA or CEL. Closed in the default model.
- cholesterol-ester-10,13,16-docosa + H2O -> 10,13,16-docosatriynoic acid + cholesterol + H+ in the lysosome. MAR03596 (EC 3.1.1.13), encoded by LIPA or CEL. Closed in the default model.
- cholesterol + lauroyl-CoA -> cholesterol-ester-laur + CoA in the endoplasmic reticulum. MAR03625 (EC 2.3.1.26), encoded by SOAT1 or SOAT2.
- cholesterol-ester-laur + H2O -> cholesterol + H+ + lauric acid in the endoplasmic reticulum. MAR03684 (EC 3.1.1.13), encoded by LIPA or CEL. Closed in the default model.
- cholesterol + tridecanoyl-CoA -> cholesterol-ester-tridec + CoA in the endoplasmic reticulum. MAR03626 (EC 2.3.1.26), encoded by SOAT1 or SOAT2.
- cholesterol-ester-tridec + H2O -> cholesterol + H+ + tridecylic acid in the endoplasmic reticulum. MAR03685 (EC 3.1.1.13), encoded by LIPA or CEL. Closed in the default model.
- cholesterol + myristoyl-CoA -> cholesterol-ester-myrist + CoA in the endoplasmic reticulum. MAR03627 (EC 2.3.1.26), encoded by SOAT1 or SOAT2.
- cholesterol-ester-myrist + H2O -> cholesterol + H+ + myristic acid in the endoplasmic reticulum. MAR03686 (EC 3.1.1.13), encoded by LIPA or CEL. Closed in the default model.
- (9E)-tetradecenoyl-CoA + cholesterol -> cholesterol-ester-9-tetrade + CoA in the endoplasmic reticulum. MAR03628 (EC 2.3.1.26), encoded by SOAT1 or SOAT2.
- cholesterol-ester-9-tetrade + H2O -> (9E)-tetradecenoic acid + cholesterol + H+ in the endoplasmic reticulum. MAR03687 (EC 3.1.1.13), encoded by LIPA or CEL. Closed in the default model.
- (7Z)-tetradecenoyl-CoA + cholesterol -> cholesterol-ester-7-tetrade + CoA in the endoplasmic reticulum. MAR03629 (EC 2.3.1.26), encoded by SOAT1 or SOAT2.
- cholesterol-ester-7-tetrade + H2O -> (7Z)-tetradecenoic acid + cholesterol + H+ in the endoplasmic reticulum. MAR03688 (EC 3.1.1.13), encoded by LIPA or CEL. Closed in the default model.
- 5-tetradecenoyl-CoA + cholesterol -> cholesterol-ester-5-tetra + CoA in the endoplasmic reticulum. MAR03630 (EC 2.3.1.26), encoded by SOAT1 or SOAT2.
- cholesterol-ester-5-tetra + H2O -> cholesterol + H+ + physeteric acid in the endoplasmic reticulum. MAR03689 (EC 3.1.1.13), encoded by LIPA or CEL. Closed in the default model.
- cholesterol + pentadecanoyl-CoA -> cholesterol-ester-penta + CoA in the endoplasmic reticulum. MAR03631 (EC 2.3.1.26), encoded by SOAT1 or SOAT2.
- cholesterol-ester-penta + H2O -> cholesterol + H+ + pentadecylic acid in the endoplasmic reticulum. MAR03690 (EC 3.1.1.13), encoded by LIPA or CEL. Closed in the default model.
- cholesterol + palmitoyl-CoA -> cholesterol-ester-palm + CoA in the endoplasmic reticulum. MAR03632 (EC 2.3.1.26), encoded by SOAT1 or SOAT2. PMID 2760547, 7822296, 9242919.
- cholesterol-ester-palm + H2O -> cholesterol + H+ + palmitate in the endoplasmic reticulum. MAR03691 (EC 3.1.1.13), encoded by LIPA or CEL. PMID 11230747, 8112342. Closed in the default model.
- 7-hexadecenoyl-CoA + cholesterol -> cholesterol-ester-7-hexa + CoA in the endoplasmic reticulum. MAR03633 (EC 2.3.1.26), encoded by SOAT1 or SOAT2.
- cholesterol-ester-7-hexa + H2O -> 7-palmitoleic acid + cholesterol + H+ in the endoplasmic reticulum. MAR03692 (EC 3.1.1.13), encoded by LIPA or CEL. Closed in the default model.
- cholesterol + palmitoleoyl-CoA -> cholesterol-ester-palmn + CoA in the endoplasmic reticulum. MAR03634 (EC 2.3.1.26), encoded by SOAT1 or SOAT2. PMID 2760547, 7822296, 9242919.
- cholesterol-ester-palmn + H2O -> cholesterol + H+ + palmitolate in the endoplasmic reticulum. MAR03693 (EC 3.1.1.13), encoded by LIPA or CEL. PMID 11230747, 8112342. Closed in the default model.
- cholesterol + heptadecanoyl-CoA -> cholesterol-ester-hepta + CoA in the endoplasmic reticulum. MAR03635 (EC 2.3.1.26), encoded by SOAT1 or SOAT2.
- cholesterol-ester-hepta + H2O -> cholesterol + H+ + margaric acid in the endoplasmic reticulum. MAR03694 (EC 3.1.1.13), encoded by LIPA or CEL. Closed in the default model.
- (10Z)-heptadecenoyl-CoA + cholesterol -> cholesterol-ester-10-hepta + CoA in the endoplasmic reticulum. MAR03636 (EC 2.3.1.26), encoded by SOAT1 or SOAT2.
- cholesterol-ester-10-hepta + H2O -> (10Z)-heptadecenoic acid + cholesterol + H+ in the endoplasmic reticulum. MAR03695 (EC 3.1.1.13), encoded by LIPA or CEL. Closed in the default model.
- 9-heptadecenoyl-CoA + cholesterol -> cholesterol-ester-9-heptade + CoA in the endoplasmic reticulum. MAR03637 (EC 2.3.1.26), encoded by SOAT1 or SOAT2.
- cholesterol-ester-9-heptade + H2O -> 9-heptadecylenic acid + cholesterol + H+ in the endoplasmic reticulum. MAR03696 (EC 3.1.1.13), encoded by LIPA or CEL. Closed in the default model.
- cholesterol + stearoyl-CoA -> cholesterol-ester-stea + CoA in the endoplasmic reticulum. MAR03638 (EC 2.3.1.26), encoded by SOAT1 or SOAT2. PMID 2760547, 7822296, 9242919.
- cholesterol-ester-stea + H2O -> cholesterol + H+ + stearate in the endoplasmic reticulum. MAR03697 (EC 3.1.1.13), encoded by LIPA or CEL. PMID 11230747, 8112342. Closed in the default model.
- (13Z)-octadecenoyl-CoA + cholesterol -> cholesterol-ester-13-octade + CoA in the endoplasmic reticulum. MAR03639 (EC 2.3.1.26), encoded by SOAT1 or SOAT2.
- cholesterol-ester-13-octade + H2O -> (13Z)-octadecenoic acid + cholesterol + H+ in the endoplasmic reticulum. MAR03698 (EC 3.1.1.13), encoded by LIPA or CEL. Closed in the default model.
- cholesterol + cis-vaccenoyl-CoA -> cholesterol-ester-cis-vac + CoA in the endoplasmic reticulum. MAR03640 (EC 2.3.1.26), encoded by SOAT1 or SOAT2.
- cholesterol-ester-cis-vac + H2O -> cholesterol + cis-vaccenic acid + H+ in the endoplasmic reticulum. MAR03699 (EC 3.1.1.13), encoded by LIPA or CEL. Closed in the default model.
- cholesterol + oleoyl-CoA -> cholesterol-ester-ol + CoA in the endoplasmic reticulum. MAR03641 (EC 2.3.1.26), encoded by SOAT1 or SOAT2. PMID 2760547, 7822296, 9242919.
- cholesterol-ester-ol + H2O -> cholesterol + H+ + oleate in the endoplasmic reticulum. MAR03700 (EC 3.1.1.13), encoded by LIPA or CEL. PMID 11230747, 8112342. Closed in the default model.
- (9E)-octadecenoyl-CoA + cholesterol -> cholesterol-ester-9-octa + CoA in the endoplasmic reticulum. MAR03642 (EC 2.3.1.26), encoded by SOAT1 or SOAT2.
- cholesterol-ester-9-octa + H2O -> cholesterol + elaidate + H+ in the endoplasmic reticulum. MAR03701 (EC 3.1.1.13), encoded by LIPA or CEL. Closed in the default model.
- (7Z)-octadecenoyl-CoA + cholesterol -> cholesterol-ester-7-octade + CoA in the endoplasmic reticulum. MAR03643 (EC 2.3.1.26), encoded by SOAT1 or SOAT2.
- (6Z,9Z)-octadecadienoyl-CoA + cholesterol -> cholesterol-ester-6,9-octa + CoA in the endoplasmic reticulum. MAR03644 (EC 2.3.1.26), encoded by SOAT1 or SOAT2.
- cholesterol-ester-6,9-octa + H2O -> (6Z,9Z)-octadecadienoic acid + cholesterol + H+ in the endoplasmic reticulum. MAR03703 (EC 3.1.1.13), encoded by LIPA or CEL. Closed in the default model.
- cholesterol + nonadecanoyl-CoA -> cholesterol-ester-nanode + CoA in the endoplasmic reticulum. MAR03645 (EC 2.3.1.26), encoded by SOAT1 or SOAT2.
- cholesterol-ester-nanode + H2O -> cholesterol + H+ + nonadecylic acid in the endoplasmic reticulum. MAR03704 (EC 3.1.1.13), encoded by LIPA or CEL. Closed in the default model.
- cholesterol + eicosanoyl-CoA -> cholesterol-ester-eico + CoA in the endoplasmic reticulum. MAR03646 (EC 2.3.1.26), encoded by SOAT1 or SOAT2.
- cholesterol-ester-eico + H2O -> cholesterol + eicosanoate + H+ in the endoplasmic reticulum. MAR03705 (EC 3.1.1.13), encoded by LIPA or CEL. Closed in the default model.
- (13Z)-eicosenoyl-CoA + cholesterol -> cholesterol-ester-13-eicose + CoA in the endoplasmic reticulum. MAR03647 (EC 2.3.1.26), encoded by SOAT1 or SOAT2.
- cholesterol-ester-13-eicose + H2O -> (13Z)-eicosenoic acid + cholesterol + H+ in the endoplasmic reticulum. MAR03706 (EC 3.1.1.13), encoded by LIPA or CEL. Closed in the default model.
- (11Z)-eicosenoyl-CoA + cholesterol -> cholesterol-ester-11-eico + CoA in the endoplasmic reticulum. MAR03648 (EC 2.3.1.26), encoded by SOAT1 or SOAT2.
- cholesterol-ester-11-eico + H2O -> cholesterol + cis-gondoic acid + H+ in the endoplasmic reticulum. MAR03707 (EC 3.1.1.13), encoded by LIPA or CEL. Closed in the default model.
- 9-eicosenoyl-CoA + cholesterol -> cholesterol-ester-9-eicose + CoA in the endoplasmic reticulum. MAR03649 (EC 2.3.1.26), encoded by SOAT1 or SOAT2.
- cholesterol-ester-9-eicose + H2O -> 9-eicosenoic acid + cholesterol + H+ in the endoplasmic reticulum. MAR03708 (EC 3.1.1.13), encoded by LIPA or CEL. Closed in the default model.
- (8Z,11Z)-eicosadienoyl-CoA + cholesterol -> cholesterol-ester-8,11-eico + CoA in the endoplasmic reticulum. MAR03650 (EC 2.3.1.26), encoded by SOAT1 or SOAT2.
- cholesterol-ester-8,11-eico + H2O -> 8,11-eicosadienoic acid + cholesterol + H+ in the endoplasmic reticulum. MAR03709 (EC 3.1.1.13), encoded by LIPA or CEL. Closed in the default model.
- (5Z,8Z,11Z)-eicosatrienoyl-CoA + cholesterol -> cholesterol-ester-5,8,11-eico + CoA in the endoplasmic reticulum. MAR03651 (EC 2.3.1.26), encoded by SOAT1 or SOAT2.
- cholesterol-ester-5,8,11-eico + H2O -> cholesterol + H+ + mead acid in the endoplasmic reticulum. MAR03710 (EC 3.1.1.13), encoded by LIPA or CEL. Closed in the default model.
- cholesterol + heneicosanoyl-CoA -> cholesterol-ester-heneico + CoA in the endoplasmic reticulum. MAR03652 (EC 2.3.1.26), encoded by SOAT1 or SOAT2.
- cholesterol-ester-heneico + H2O -> cholesterol + H+ + henicosanoic acid in the endoplasmic reticulum. MAR03711 (EC 3.1.1.13), encoded by LIPA or CEL. Closed in the default model.
- cholesterol + docosanoyl-CoA -> cholesterol-ester-docosa + CoA in the endoplasmic reticulum. MAR03653 (EC 2.3.1.26), encoded by SOAT1 or SOAT2.
- cholesterol-ester-docosa + H2O -> behenic acid + cholesterol + H+ in the endoplasmic reticulum. MAR03712 (EC 3.1.1.13), encoded by LIPA or CEL. Closed in the default model.
- (13Z)-docosenoyl-CoA + cholesterol -> cholesterol-ester-13-docose + CoA in the endoplasmic reticulum. MAR03654 (EC 2.3.1.26), encoded by SOAT1 or SOAT2.
- cholesterol-ester-13-docose + H2O -> cholesterol + cis-erucic acid + H+ in the endoplasmic reticulum. MAR03713 (EC 3.1.1.13), encoded by LIPA or CEL. Closed in the default model.
- (11Z)-docosenoyl-CoA + cholesterol -> cholesterol-ester-11-docose + CoA in the endoplasmic reticulum. MAR03655 (EC 2.3.1.26), encoded by SOAT1 or SOAT2.
- cholesterol-ester-11-docose + H2O -> cholesterol + cis-cetoleic acid + H+ in the endoplasmic reticulum. MAR03714 (EC 3.1.1.13), encoded by LIPA or CEL. Closed in the default model.
- cholesterol + tricosanoyl-CoA -> cholesterol-ester-trico + CoA in the endoplasmic reticulum. MAR03656 (EC 2.3.1.26), encoded by SOAT1 or SOAT2.
- cholesterol-ester-trico + H2O -> cholesterol + H+ + tricosanoic acid in the endoplasmic reticulum. MAR03715 (EC 3.1.1.13), encoded by LIPA or CEL. Closed in the default model.
- cholesterol + tetracosanoyl-CoA -> cholesterol-ester-tetraco + CoA in the endoplasmic reticulum. MAR03657 (EC 2.3.1.26), encoded by SOAT1 or SOAT2.
- cholesterol-ester-tetraco + H2O -> cholesterol + H+ + lignocerate in the endoplasmic reticulum. MAR03716 (EC 3.1.1.13), encoded by LIPA or CEL. Closed in the default model.
- (15Z)-tetracosenoyl-CoA + cholesterol -> cholesterol-ester-15-tetra + CoA in the endoplasmic reticulum. MAR03658 (EC 2.3.1.26), encoded by SOAT1 or SOAT2.
- cholesterol-ester-15-tetra + H2O -> cholesterol + H+ + nervonic acid in the endoplasmic reticulum. MAR03717 (EC 3.1.1.13), encoded by LIPA or CEL. Closed in the default model.
- cholesterol + hexacosanoyl-CoA -> cholesterol-ester-hexacosa + CoA in the endoplasmic reticulum. MAR03659 (EC 2.3.1.26), encoded by SOAT1 or SOAT2.
- cholesterol-ester-hexacosa + H2O -> cerotic acid + cholesterol + H+ in the endoplasmic reticulum. MAR03718 (EC 3.1.1.13), encoded by LIPA or CEL. Closed in the default model.
- cholesterol + hexacosenoyl-CoA -> cholesterol-ester-hexecose + CoA in the endoplasmic reticulum. MAR03660 (EC 2.3.1.26), encoded by SOAT1 or SOAT2.
- cholesterol-ester-hexecose + H2O -> cholesterol + H+ + ximenic acid in the endoplasmic reticulum. MAR03719 (EC 3.1.1.13), encoded by LIPA or CEL. Closed in the default model.
- cholesterol + linolenoyl-CoA -> cholesterol-ester-linolen + CoA in the endoplasmic reticulum. MAR03661 (EC 2.3.1.26), encoded by SOAT1 or SOAT2. PMID 2760547, 7822296, 9242919.
- cholesterol-ester-linolen + H2O -> cholesterol + H+ + linolenate in the endoplasmic reticulum. MAR03720 (EC 3.1.1.13), encoded by LIPA or CEL. PMID 11230747, 8112342. Closed in the default model.
- (6Z,9Z,12Z,15Z)-octadecatetraenoyl-CoA + cholesterol -> cholesterol-ester-6,9,12,15-octa + CoA in the endoplasmic reticulum. MAR03662 (EC 2.3.1.26), encoded by SOAT1 or SOAT2.
- cholesterol-ester-6,9,12,15-octa + H2O -> cholesterol + H+ + stearidonic acid in the endoplasmic reticulum. MAR03721 (EC 3.1.1.13), encoded by LIPA or CEL. Closed in the default model.
- (8Z,11Z,14Z,17Z)-eicosatetraenoyl-CoA + cholesterol -> cholesterol-ester-8,11,14,17-eico + CoA in the endoplasmic reticulum. MAR03663 (EC 2.3.1.26), encoded by SOAT1 or SOAT2.
- cholesterol-ester-8,11,14,17-eico + H2O -> cholesterol + H+ + omega-3-arachidonic acid in the endoplasmic reticulum. MAR03722 (EC 3.1.1.13), encoded by LIPA or CEL. Closed in the default model.
- (5Z,8Z,11Z,14Z,17Z)-eicosapentaenoyl-CoA + cholesterol -> cholesterol-ester-5,8,11,14,17-eico + CoA in the endoplasmic reticulum. MAR03664 (EC 2.3.1.26), encoded by SOAT1 or SOAT2.
- cholesterol-ester-5,8,11,14,17-eico + H2O -> cholesterol + EPA + H+ in the endoplasmic reticulum. MAR03723 (EC 3.1.1.13), encoded by LIPA or CEL. Closed in the default model.
- (7Z,10Z,13Z,16Z,19Z)-docosapentaenoyl-CoA + cholesterol -> cholesterol-ester-7,10,13,16,19-docosa + CoA in the endoplasmic reticulum. MAR03665 (EC 2.3.1.26), encoded by SOAT1 or SOAT2.
- cholesterol-ester-7,10,13,16,19-docosa + H2O -> cholesterol + DPA + H+ in the endoplasmic reticulum. MAR03724 (EC 3.1.1.13), encoded by LIPA or CEL. Closed in the default model.
- (9Z,12Z,15Z,18Z,21Z)-tetracosapentaenoyl-CoA + cholesterol -> cholesterol-ester-9,12,15,18,21-tetra + CoA in the endoplasmic reticulum. MAR03666 (EC 2.3.1.26), encoded by SOAT1 or SOAT2.
- cholesterol-ester-9,12,15,18,21-tetra + H2O -> (9Z,12Z,15Z,18Z,21Z)-TPA + cholesterol + H+ in the endoplasmic reticulum. MAR03725 (EC 3.1.1.13), encoded by LIPA or CEL. Closed in the default model.
- (6Z,9Z,12Z,15Z,18Z,21Z)-tetracosahexaenoyl-CoA + cholesterol -> cholesterol-ester-6,9,12,15,18,21-tetra + CoA in the endoplasmic reticulum. MAR03667 (EC 2.3.1.26), encoded by SOAT1 or SOAT2.
- cholesterol-ester-6,9,12,15,18,21-tetra + H2O -> (6Z,9Z,12Z,15Z,18Z,21Z)-THA + cholesterol + H+ in the endoplasmic reticulum. MAR03726 (EC 3.1.1.13), encoded by LIPA or CEL. Closed in the default model.
- (4Z,7Z,10Z,13Z,16Z,19Z)-docosahexaenoyl-CoA + cholesterol -> cholesterol-ester-4,7,10,13,16,19-doco + CoA in the endoplasmic reticulum. MAR03668 (EC 2.3.1.26), encoded by SOAT1 or SOAT2.
- cholesterol-ester-4,7,10,13,16,19-doco + H2O -> cholesterol + DHA + H+ in the endoplasmic reticulum. MAR03727 (EC 3.1.1.13), encoded by LIPA or CEL. Closed in the default model.
- (11Z,14Z,17Z)-eicosatrienoyl-CoA + cholesterol -> cholesterol-ester-11,14,17-eico + CoA in the endoplasmic reticulum. MAR03669 (EC 2.3.1.26), encoded by SOAT1 or SOAT2.
- cholesterol-ester-11,14,17-eico + H2O -> (11Z,14Z,17Z)-eicosatrienoic acid + cholesterol + H+ in the endoplasmic reticulum. MAR03728 (EC 3.1.1.13), encoded by LIPA or CEL. Closed in the default model.
- 13,16,19-docosatrienoyl-CoA + cholesterol -> cholesterol-ester-13,16,19-doco + CoA in the endoplasmic reticulum. MAR03670 (EC 2.3.1.26), encoded by SOAT1 or SOAT2.
- cholesterol-ester-13,16,19-doco + H2O -> 13,16,19-docosatrienoic acid + cholesterol + H+ in the endoplasmic reticulum. MAR03729 (EC 3.1.1.13), encoded by LIPA or CEL. Closed in the default model.
- 10,13,16,19-docosatetraenoyl-CoA + cholesterol -> cholesterol-ester-10,13,16,19-docosa + CoA in the endoplasmic reticulum. MAR03671 (EC 2.3.1.26), encoded by SOAT1 or SOAT2.
- 12,15,18,21-tetracosatetraenoyl-CoA + cholesterol -> cholesterol-ester-12,15,18,21-tetracosa + CoA in the endoplasmic reticulum. MAR03672 (EC 2.3.1.26), encoded by SOAT1 or SOAT2.
- cholesterol + linoleoyl-CoA -> cholesterol-ester-lin + CoA in the endoplasmic reticulum. MAR03673 (EC 2.3.1.26), encoded by SOAT1 or SOAT2. PMID 2760547, 7822296, 9242919.
- cholesterol-ester-lin + H2O -> cholesterol + H+ + linoleate in the endoplasmic reticulum. MAR03732 (EC 3.1.1.13), encoded by LIPA or CEL. PMID 11230747, 8112342. Closed in the default model.
- cholesterol + gamma-linolenoyl-CoA -> cholesterol-ester-gamma-lin + CoA in the endoplasmic reticulum. MAR03674 (EC 2.3.1.26), encoded by SOAT1 or SOAT2. PMID 2760547, 7822296, 9242919.
- cholesterol-ester-gamma-lin + H2O -> cholesterol + gamma-linolenate + H+ in the endoplasmic reticulum. MAR03733 (EC 3.1.1.13), encoded by LIPA or CEL. PMID 11230747, 8112342. Closed in the default model.
- cholesterol + dihomo-gamma-linolenoyl-CoA -> cholesterol-ester-dihomo-gamma + CoA in the endoplasmic reticulum. MAR03675 (EC 2.3.1.26), encoded by SOAT1 or SOAT2.
- cholesterol-ester-dihomo-gamma + H2O -> cholesterol + dihomo-gamma-linolenate + H+ in the endoplasmic reticulum. MAR03734 (EC 3.1.1.13), encoded by LIPA or CEL. Closed in the default model.
- arachidonyl-CoA + cholesterol -> cholesterol-ester-arach + CoA in the endoplasmic reticulum. MAR03676 (EC 2.3.1.26), encoded by SOAT1 or SOAT2. PMID 2760547, 7822296, 9242919.
- cholesterol-ester-arach + H2O -> arachidonate + cholesterol + H+ in the endoplasmic reticulum. MAR03735 (EC 3.1.1.13), encoded by LIPA or CEL. PMID 11230747, 8112342. Closed in the default model.
- (7Z,10Z,13Z,16Z)-docosatetraenoyl-CoA + cholesterol -> cholesterol-ester-7,10,13,16-docosa + CoA in the endoplasmic reticulum. MAR03677 (EC 2.3.1.26), encoded by SOAT1 or SOAT2.
- cholesterol-ester-7,10,13,16-docosa + H2O -> adrenic acid + cholesterol + H+ in the endoplasmic reticulum. MAR03736 (EC 3.1.1.13), encoded by LIPA or CEL. Closed in the default model.
- (9Z,12Z,15Z,18Z)-tetracosatetraenoyl-CoA + cholesterol -> cholesterol-ester-9,12,15,18-tetraco + CoA in the endoplasmic reticulum. MAR03678 (EC 2.3.1.26), encoded by SOAT1 or SOAT2.
- cholesterol-ester-9,12,15,18-tetraco + H2O -> (9Z,12Z,15Z,18Z)-TTA + cholesterol + H+ in the endoplasmic reticulum. MAR03737 (EC 3.1.1.13), encoded by LIPA or CEL. Closed in the default model.
- (6Z,9Z,12Z,15Z,18Z)-tetracosapentaenoyl-CoA + cholesterol -> cholesterol-ester-6,9,12,15,18-tetraco + CoA in the endoplasmic reticulum. MAR03679 (EC 2.3.1.26), encoded by SOAT1 or SOAT2.
- cholesterol-ester-6,9,12,15,18-tetraco + H2O -> (6Z,9Z,12Z,15Z,18Z)-TPA + cholesterol + H+ in the endoplasmic reticulum. MAR03738 (EC 3.1.1.13), encoded by LIPA or CEL. Closed in the default model.
- (4Z,7Z,10Z,13Z,16Z)-docosapentaenoyl-CoA + cholesterol -> cholesterol-ester-4,7,10,13,16-docosa + CoA in the endoplasmic reticulum. MAR03680 (EC 2.3.1.26), encoded by SOAT1 or SOAT2.
- cholesterol-ester-4,7,10,13,16-docosa + H2O -> (4Z,7Z,10Z,13Z,16Z)-DPA + cholesterol + H+ in the endoplasmic reticulum. MAR03739 (EC 3.1.1.13), encoded by LIPA or CEL. Closed in the default model.
- (11Z,14Z)-eicosadienoyl-CoA + cholesterol -> cholesterol-ester-11,14-eicosa + CoA in the endoplasmic reticulum. MAR03681 (EC 2.3.1.26), encoded by SOAT1 or SOAT2.
- cholesterol-ester-11,14-eicosa + H2O -> (11Z,14Z)-eicosadienoic acid + cholesterol + H+ in the endoplasmic reticulum. MAR03740 (EC 3.1.1.13), encoded by LIPA or CEL. Closed in the default model.
- (13Z,16Z)-docosadienoyl-CoA + cholesterol -> cholesterol-ester-13,16-docosa + CoA in the endoplasmic reticulum. MAR03682 (EC 2.3.1.26), encoded by SOAT1 or SOAT2.
- cholesterol-ester-13,16-docosa + H2O -> (13Z,16Z)-docosadienoic acid + cholesterol + H+ in the endoplasmic reticulum. MAR03741 (EC 3.1.1.13), encoded by LIPA or CEL. Closed in the default model.
- 10,13,16-docosatrienoyl-CoA + cholesterol -> cholesterol-ester-10,13,16-docosa + CoA in the endoplasmic reticulum. MAR03683 (EC 2.3.1.26), encoded by SOAT1 or SOAT2.